One subsystem of iCN718 strain model 470.1579, a genome-scale metabolic model of Acinetobacter baumannii strain 470.1579: 24 reactions and 29 genes.

1. Glycerophosphodiester phosphodiesterase (Glycerophosphocholine), EC 3.1.4.2, 3.1.4.46
   Sn-Glycero-3-phosphocholine + H2O => Choline C5H14NO + Glycerol 3-phosphate + H+  (cytosol)
   Genes: ABAYE0604 or ABAYE0826

2. Glycerol-3-phosphate dehydrogenase (NADP), EC 1.1.1.94
   Glycerol 3-phosphate + Nicotinamide adenine dinucleotide phosphate => Dihydroxyacetone phosphate + H+ + Nicotinamide adenine dinucleotide phosphate - reduced  (cytosol)
   Genes: ABAYE1223

3. Glycerol-3-phosphate dehydrogenase (menaquinone-8)
   Glycerol 3-phosphate + Menaquinone 8 <=> Dihydroxyacetone phosphate + Menaquinol 8  (cytosol)
   Genes: ABAYE0817

4. Glycerol 3 phosphate dehydrogenase  menaquinone 7
   Glycerol 3-phosphate + Menaquinone 7 C46H64O2 <=> Dihydroxyacetone phosphate + Menaquinol 7 C46H66O2  (cytosol)
   Genes: ABAYE0817

5. Glycerol 3 phosphate dehydrogenase  NAD, EC 1.1.1.8, 1.1.1.94
   Dihydroxyacetone phosphate + H+ + Nicotinamide adenine dinucleotide - reduced => Glycerol 3-phosphate + Nicotinamide adenine dinucleotide  (cytosol)
   Genes: ABAYE1223

6. Glycerol-3-phosphate dehydrogenase (ubiquinone-8)
   Glycerol 3-phosphate + Ubiquinone-8 => Dihydroxyacetone phosphate + Ubiquinol-8  (cytosol)
   Genes: ABAYE0817

7. Phosphatidylglycerol synthase (n-C16:0), EC 2.7.8.5
   CDP-1,2-dihexadecanoylglycerol + Glycerol 3-phosphate <=> CMP C9H12N3O8P + H+ + Phosphatidylglycerophosphate (dihexadecanoyl, n-C16:0)  (cytosol)
   Genes: ABAYE3463

8. Phosphatidylserine syntase (n-C16:0), EC 2.7.8.8
   CDP-1,2-dihexadecanoylglycerol + L-Serine <=> CMP C9H12N3O8P + H+ + Phosphatidylserine (dihexadecanoyl, n-C16:0)  (cytosol)
   Genes: ABAYE0470

9. CLS
   CDP-1,2-dihexadecanoylglycerol + Phosphatidylglycerol (dihexadecanoyl, n-C16:0) <=> Cardiolipin (tetrahexadecanoyl, n-C16:0) + CMP C9H12N3O8P  (cytosol)

10. Phosphatidylserine decarboxylase (n-C16:0), EC 4.1.1.65
   H+ + Phosphatidylserine (dihexadecanoyl, n-C16:0) => CO2 + Phosphatidylethanolamine (dihexadecanoyl, n-C16:0)  (cytosol)
   Genes: ABAYE0104

11. PEPHL
   Phosphatidylethanolamine (dihexadecanoyl, n-C16:0) <=> 2-Acyl-sn-glycero-3-phosphoethanolamine (n-C16:0) + 0.041 Beta hydroxy dodecanoic acid + 0.015 Decanoic acid + 0.048 Dodecanoic acid + 0.017 Heptadecanoic acid + 0.016 Heptadecenoic acid + 0.281 Hexadecanoic acid + 0.192 Hexadecenoic acid + 0.008 Octadecanoic acid + 0.375 Octadecenoic acid + 0.003 Pentadecanoic acid + 0.003 Tetradecanoic acid  (cytosol)
   Genes: ABAYE1646

12. G3POACTF
   0.041 Beta hydroxy dodecanoic acid + 0.015 Decanoyl acyl carrier protein + 0.048 Dodecanoyl-ACP + Glycerol 3-phosphate + 0.017 Heptadecanoyl-ACP + 0.016 Heptadecenoyl-ACP + 0.281 Hexanoyl acyl carrier protein + 0.192 Hexadecenoyl-ACP + 0.008 Octanoyl acyl carrier protein + 0.375 Octadecenoyl-ACP + 0.003 Pentadecanoyl-ACP + 0.003 Tetradecanoyl-ACP <=> 0.958 Acyl carrier protein + 1-acyl-sn-glycerol 3-phosphate  (cytosol)
   Genes: ABAYE0397

13. AGLPACTF
   1-acyl-sn-glycerol 3-phosphate + 0.041 Beta hydroxy dodecanoic acid + 0.015 Decanoyl acyl carrier protein + 0.048 Dodecanoyl-ACP + 0.017 Heptadecanoyl-ACP + 0.016 Heptadecenoyl-ACP + 0.281 Hexanoyl acyl carrier protein + 0.192 Hexadecenoyl-ACP + 0.008 Octanoyl acyl carrier protein + 0.375 Octadecenoyl-ACP + 0.003 Pentadecanoyl-ACP + 0.003 Tetradecanoyl-ACP <=> 0.958 Acyl carrier protein + 0.958 1,2-dihexadecanoyl-sn-glycerol 3-phosphate  (cytosol)
   Genes: ABAYE0497

14. CDP-diacylglycerol synthetase (n-C16:0), EC 2.7.7.41
   CTP C9H12N3O14P3 + H+ + 1,2-dihexadecanoyl-sn-glycerol 3-phosphate <=> CDP-1,2-dihexadecanoylglycerol + Diphosphate  (cytosol)
   Genes: ABAYE1580

15. PLCE
   Phosphatidylethanolamine (dihexadecanoyl, n-C16:0) <=> 1,2-Diacyl-sn-glycerol (dihexadecanoyl, n-C16:0) + Ethanolamine phosphate  (cytosol)
   Genes: ABAYE1520 or ABAYE3825

16. Diacylglycerol kinase (n-C16:0), EC 2.7.1.107
   1,2-Diacyl-sn-glycerol (dihexadecanoyl, n-C16:0) + ATP C10H12N5O13P3 => ADP C10H12N5O10P2 + H+ + 1,2-dihexadecanoyl-sn-glycerol 3-phosphate  (cytosol)
   Genes: ABAYE0824

17. PLCC
   Phosphatidylcholine(16:0/16:0) <=> 1,2-Diacyl-sn-glycerol (dihexadecanoyl, n-C16:0) + Choline phosphate  (cytosol)
   Genes: ABAYE1520 or ABAYE3825

18. PLCG
   Phosphatidylglycerol (dihexadecanoyl, n-C16:0) <=> 1,2-Diacyl-sn-glycerol (dihexadecanoyl, n-C16:0) + Glycerol 3-phosphate  (cytosol)
   Genes: ABAYE1520 or ABAYE3825

19. ACTF
   Acetyl-CoA + Glycerol 3-phosphate => 2-acyl-sn-glycerol 3-phosphate + Coenzyme A  (cytosol)
   Genes: ABAYE0497 or ABAYE0625 or ABAYE1513 or ABAYE1675 or ABAYE1715 or ABAYE2153 or ABAYE2367 or ABAYE2457 or ABAYE2483 or ABAYE3572 or ABAYE3588 or ABAYE3697

20. PSPHL
   Phosphatidylserine (dihexadecanoyl, n-C16:0) => 2-acyl-sn-glycero-3-phosphoserine + 0.041 Beta hydroxy dodecanoic acid + 0.015 Decanoic acid + 0.048 Dodecanoic acid + 0.017 Heptadecanoic acid + 0.016 Heptadecenoic acid + 0.281 Hexadecanoic acid + 0.192 Hexadecenoic acid + 0.008 Octadecanoic acid + 0.375 Octadecenoic acid + 0.003 Pentadecanoic acid + 0.003 Tetradecanoic acid  (cytosol)
   Genes: ABAYE1646

21. Phosphatidylglycerol phosphate phosphatase (n-C16:0), EC 3.1.3.27
   H2O + Phosphatidylglycerophosphate (dihexadecanoyl, n-C16:0) => Phosphatidylglycerol (dihexadecanoyl, n-C16:0) + Phosphate  (cytosol)
   Genes: ABAYE0749 or ABAYE3269

22. Glycerophosphodiester phosphodiesterase (Glycerophosphoethanolamine), EC 3.1.4.2, 3.1.4.46
   Sn-Glycero-3-phosphoethanolamine + H2O => Ethanolamine + Glycerol 3-phosphate + H+  (cytosol)
   Genes: ABAYE0604 or ABAYE0826

23. Ethanolamine ammonia-lyase, EC 4.3.1.7
   Ethanolamine => Acetaldehyde + Ammonium  (cytosol)
   Genes: ABAYE1457 and ABAYE1458

24. PCPHL
   Phosphatidylcholine(16:0/16:0) => 2-acyl-sn-glycero-3-phosphatidylcholine + 0.041 Beta hydroxy dodecanoic acid + 0.015 Decanoic acid + 0.048 Dodecanoic acid + 0.017 Heptadecanoic acid + 0.016 Heptadecenoic acid + 0.281 Hexadecanoic acid + 0.192 Hexadecenoic acid + 0.008 Octadecanoic acid + 0.375 Octadecenoic acid + 0.003 Pentadecanoic acid + 0.003 Tetradecanoic acid  (cytosol)
   Genes: ABAYE1646

Genes: ABAYE1223, ABAYE0817, ABAYE0824, ABAYE0604, ABAYE0826, ABAYE1580, ABAYE0470, ABAYE0104, ABAYE3463, ABAYE0749, ABAYE3269, ABAYE1457, ABAYE1458, ABAYE0497, ABAYE0625, ABAYE1513, ABAYE1675, ABAYE1715, ABAYE2153, ABAYE2367, ABAYE2457, ABAYE2483, ABAYE3572, ABAYE3588, ABAYE3697, ABAYE0397, ABAYE1646, ABAYE1520, ABAYE3825

Subsystem: Glycerophospholipid metabolism